Pathway: Carbon metabolism - Porphyrobacter sp. HT-58-2
KEGG pathway phz01200
Organism: Porphyrobacter sp. HT-58-2 (Prokaryotes > Bacteria > Alphaproteobacteria > Porphyrobacter)
Projected from a reference pathway through KEGG orthologs, so not all of it need apply to this organism.
Class: Pathway map

Carbon metabolism is the most basic aspect of life. This map presents an overall view of central carbon metabolism, where the number of carbons is shown for each compound denoted by a circle, excluding a cofactor (CoA, CoM, THF, or THMPT) that is replaced by an asterisk. The map contains carbon utilization pathways of glycolysis (map00010), pentose phosphate pathway (map00030), and citrate cycle (map00020), and six known carbon fixation pathways (map00710 and map00720) as well as some pathways of methane metabolism (map00680). The six carbon fixation pathways are: (1) reductive pentose phosphate cycle (Calvin cycle) in plants and cyanobacteria that perform oxygenic photosynthesis, (2) reductive citrate cycle in photosynthetic green sulfur bacteria and some chemolithoautotrophs, (3) 3-hydroxypropionate bi-cycle in photosynthetic green nonsulfur bacteria, two variants of 4-hydroxybutyrate pathways in Crenarchaeota called (4) hydroxypropionate-hydroxybutyrate cycle and (5) dicarboxylate-hydroxybutyrate cycle, and (6) reductive acetyl-CoA pathway in methanogenic bacteria.

Citrate cycle (TCA cycle, Krebs cycle) (module M00009, complete in this genome)
Step 1: Acetyl-CoA + Oxaloacetate <=> Citrate. Citrate + CoA <=> Acetyl-CoA + H2O + Oxaloacetate (R00351, EC 2.3.3.1). Catalysed by citrate synthase: CHX26_05175, CHX26_11325.
Step 2: Citrate => Isocitrate. Citrate <=> cis-Aconitate + H2O (R01325, EC 4.2.1.3). Catalysed by aconitate hydratase: acnA (CHX26_04530). Then: Isocitrate <=> cis-Aconitate + H2O (R01900, EC 4.2.1.3). Catalysed by aconitate hydratase: acnA. Alternatively: Citrate <=> Isocitrate (R01324, EC 4.2.1.3). Catalysed by aconitate hydratase: acnA.
Step 3: Isocitrate => 2-Oxoglutarate. Isocitrate + NADP+ <=> Oxalosuccinate + NADPH + H+ (R01899, EC 1.1.1.42). Catalysed by isocitrate dehydrogenase: CHX26_12300. Then: Oxalosuccinate <=> 2-Oxoglutarate + CO2 (R00268, EC 1.1.1.42). Catalysed by isocitrate dehydrogenase: CHX26_12300. Alternatively: Isocitrate + NADP+ <=> 2-Oxoglutarate + CO2 + NADPH + H+ (R00267, EC 1.1.1.42). Catalysed by isocitrate dehydrogenase: CHX26_12300.
Step 4: 2-Oxoglutarate + Enzyme N6-(lipoyl)lysine => [Dihydrolipoyllysine-residue succinyltransferase] S-succinyldihydrolipoyllysine. 2-Oxoglutarate + Thiamin diphosphate <=> 3-Carboxy-1-hydroxypropyl-ThPP + CO2 (R00621, EC 1.2.4.2). Catalysed by 2-oxoglutarate dehydrogenase E1 component: CHX26_12500. Then: 3-Carboxy-1-hydroxypropyl-ThPP + Enzyme N6-(lipoyl)lysine <=> [Dihydrolipoyllysine-residue succinyltransferase] S-succinyldihydrolipoyllysine + Thiamin diphosphate (R03316, EC 1.2.4.2). Catalysed by 2-oxoglutarate dehydrogenase E1 component: CHX26_12500. Alternatively: 2-Oxoglutarate + Enzyme N6-(lipoyl)lysine <=> [Dihydrolipoyllysine-residue succinyltransferase] S-succinyldihydrolipoyllysine + CO2 (R01700, EC 1.2.4.2). Catalysed by 2-oxoglutarate dehydrogenase E1 component: CHX26_12500.
Step 5: [Dihydrolipoyllysine-residue succinyltransferase] S-succinyldihydrolipoyllysine => Succinyl-CoA + Enzyme N6-(dihydrolipoyl)lysine. Succinyl-CoA + Enzyme N6-(dihydrolipoyl)lysine <=> CoA + [Dihydrolipoyllysine-residue succinyltransferase] S-succinyldihydrolipoyllysine (R02570, EC 2.3.1.61). Catalysed by 2-oxoglutarate dehydrogenase E2 component (dihydrolipoamide succinyltransferase): CHX26_12505.
Step 6: Enzyme N6-(dihydrolipoyl)lysine => Enzyme N6-(lipoyl)lysine. Enzyme N6-(dihydrolipoyl)lysine + NAD+ <=> Enzyme N6-(lipoyl)lysine + NADH + H+ (R07618, EC 1.8.1.4). Catalysed by dihydrolipoyl dehydrogenase: lpdA (CHX26_11040), lpdA (CHX26_12510).
Step 7: Succinyl-CoA <=> Succinate. ATP + Succinate + CoA <=> ADP + Orthophosphate + Succinyl-CoA (R00405, EC 6.2.1.5). Catalysed by succinyl-CoA synthetase alpha subunit: CHX26_12495; succinyl-CoA synthetase beta subunit: CHX26_02050.
Step 8: Succinate <=> Fumarate. Quinone + Succinate <=> Hydroquinone + Fumarate (R02164, EC 1.3.5.1). Catalysed by succinate dehydrogenase flavoprotein subunit: CHX26_11810; succinate dehydrogenase iron-sulfur subunit: CHX26_11530; succinate dehydrogenase cytochrome b subunit: sdhC (CHX26_11820); succinate dehydrogenase membrane anchor subunit: sdhD (CHX26_11815).
Step 9: Fumarate <=> (S)-Malate. (S)-Malate <=> Fumarate + H2O (R01082, EC 4.2.1.2). Catalysed by fumarate hydratase, class II: fumC (CHX26_02500).
Step 10: (S)-Malate <=> Oxaloacetate. (S)-Malate + NAD+ <=> Oxaloacetate + NADH + H+ (R00342, EC 1.1.1.37). Catalysed by malate dehydrogenase: mdh (CHX26_12485).

Glycolysis, core module involving three-carbon compounds (module M00002, complete in this genome)
Step 1: Glycerone phosphate <=> D-Glyceraldehyde 3-phosphate. D-Glyceraldehyde 3-phosphate <=> Glycerone phosphate (R01015, EC 5.3.1.1). Catalysed by triosephosphate isomerase (TIM): CHX26_11265.
Step 2: D-Glyceraldehyde 3-phosphate <=> 3-Phospho-D-glyceroyl phosphate. D-Glyceraldehyde 3-phosphate + Orthophosphate + NAD+ <=> 3-Phospho-D-glyceroyl phosphate + NADH + H+ (R01061, EC 1.2.1.12). Catalysed by glyceraldehyde 3-phosphate dehydrogenase (phosphorylating): gap (CHX26_10215).
Step 3: 3-Phospho-D-glyceroyl phosphate <=> 3-Phospho-D-glycerate. ATP + 3-Phospho-D-glycerate <=> ADP + 3-Phospho-D-glyceroyl phosphate (R01512, EC 2.7.2.3). Catalysed by phosphoglycerate kinase: pgk (CHX26_10220).
Step 4: 3-Phospho-D-glycerate <=> 2-Phospho-D-glycerate. 2-Phospho-D-glycerate <=> 3-Phospho-D-glycerate (R01518, EC 5.4.2.11). Catalysed by 2,3-bisphosphoglycerate-dependent phosphoglycerate mutase: gpmA (CHX26_01995).
Step 5: 2-Phospho-D-glycerate <=> Phosphoenolpyruvate. 2-Phospho-D-glycerate <=> Phosphoenolpyruvate + H2O (R00658, EC 4.2.1.11). Catalysed by enolase 1/2/3: CHX26_10660.
Step 6: Phosphoenolpyruvate => Pyruvate. ATP + Pyruvate <=> ADP + Phosphoenolpyruvate (R00200, EC 2.7.1.40). Catalysed by pyruvate kinase: pyk (CHX26_00370).

Pentose phosphate pathway, non-oxidative phase, fructose-6P => ribose-5P (module M00007, complete in this genome)
Step 1: D-Fructose 6-phosphate + D-Glyceraldehyde 3-phosphate <=> D-Erythrose 4-phosphate + D-Xylulose 5-phosphate (R01067, EC 2.2.1.1). Catalysed by transketolase: tkt (CHX26_10210).
Step 2: D-Erythrose 4-phosphate + D-Fructose 6-phosphate <=> Sedoheptulose 7-phosphate + D-Glyceraldehyde 3-phosphate. Sedoheptulose 7-phosphate + D-Glyceraldehyde 3-phosphate <=> D-Erythrose 4-phosphate + D-Fructose 6-phosphate (R08575, EC 2.2.1.2). Catalysed by transaldolase: fsa (CHX26_13320).
Step 3: Sedoheptulose 7-phosphate + D-Glyceraldehyde 3-phosphate <=> D-Ribose 5-phosphate + D-Xylulose 5-phosphate (R01641, EC 2.2.1.1). Catalysed by transketolase: tkt.
Step 4: D-Xylulose 5-phosphate <=> D-Ribulose 5-phosphate. D-Ribulose 5-phosphate <=> D-Xylulose 5-phosphate (R01529, EC 5.1.3.1). Catalysed by ribulose-phosphate 3-epimerase: CHX26_02810.
Step 5: D-Ribulose 5-phosphate <=> D-Ribose 5-phosphate. D-Ribose 5-phosphate <=> D-Ribulose 5-phosphate (R01056, EC 5.3.1.6). Catalysed by ribose 5-phosphate isomerase B: rpiB (CHX26_10590).

Glyoxylate cycle (module M00012, complete in this genome)
Step 1: Acetyl-CoA + Oxaloacetate <=> Citrate. Reaction R00351 (CHX26_05175, CHX26_11325), as in step 1 of module M00009.
Step 2: Citrate => cis-Aconitate. Reaction R01325 (acnA), as in step 2 of module M00009.
Step 3: cis-Aconitate => Isocitrate. Reaction R01900 (acnA), as in step 2 of module M00009.
Step 4: Isocitrate => Glyoxylate. Isocitrate <=> Succinate + Glyoxylate (R00479, EC 4.1.3.1). Catalysed by isocitrate/methylisocitrate lyase: CHX26_10285.
Step 5: Acetyl-CoA + Glyoxylate <=> (S)-Malate. (S)-Malate + CoA <=> Acetyl-CoA + H2O + Glyoxylate (R00472, EC 2.3.3.9). Catalysed by malate synthase: CHX26_13530.
Step 6: (S)-Malate <=> Oxaloacetate. Reaction R00342 (mdh), as in step 10 of module M00009.

Entner-Doudoroff pathway, glucose-6P => glyceraldehyde-3P + pyruvate (module M00008, complete in this genome)
Step 1: beta-D-Glucose 6-phosphate => D-Glucono-1,5-lactone 6-phosphate. beta-D-Glucose 6-phosphate + NADP+ <=> D-Glucono-1,5-lactone 6-phosphate + NADPH + H+ (R02736, EC 1.1.1.363, 1.1.1.49). Catalysed by glucose-6-phosphate 1-dehydrogenase: zwf (CHX26_06570).
Step 2: D-Glucono-1,5-lactone 6-phosphate => 6-Phospho-D-gluconate. D-Glucono-1,5-lactone 6-phosphate + H2O <=> 6-Phospho-D-gluconate (R02035, EC 3.1.1.31). Catalysed by 6-phosphogluconolactonase: CHX26_05540.
Step 3: 6-Phospho-D-gluconate => 2-Dehydro-3-deoxy-6-phospho-D-gluconate. 6-Phospho-D-gluconate <=> 2-Dehydro-3-deoxy-6-phospho-D-gluconate + H2O (R02036, EC 4.2.1.12). Catalysed by phosphogluconate dehydratase: CHX26_06565.
Step 4: 2-Dehydro-3-deoxy-6-phospho-D-gluconate <=> D-Glyceraldehyde 3-phosphate + Pyruvate (R05605, EC 4.1.2.14). Catalysed by 2-dehydro-3-deoxyphosphogluconate aldolase / (4S)-4-hydroxy-2-oxoglutarate aldolase: CHX26_06560.

Glycine cleavage system (module M00621, complete in this genome)
Step 1: Glycine + Lipoylprotein <=> [Protein]-S8-aminomethyldihydrolipoyllysine + CO2 (R03425, EC 1.4.4.2). Catalysed by glycine cleavage system P protein (glycine dehydrogenase) subunit 1: CHX26_05145; glycine cleavage system P protein (glycine dehydrogenase) subunit 2: CHX26_05150.
Step 2: [Protein]-S8-aminomethyldihydrolipoyllysine + Tetrahydrofolate <=> Dihydrolipoylprotein + 5,10-Methylenetetrahydrofolate + Ammonia (R04125, EC 2.1.2.10). Catalysed by glycine cleavage system T protein (aminomethyltransferase): CHX26_05135.
Step 3: Dihydrolipoylprotein => Lipoylprotein. Dihydrolipoylprotein + NAD+ <=> Lipoylprotein + NADH + H+ (R03815, EC 1.8.1.4). Catalysed by dihydrolipoyl dehydrogenase: lpdA.
Step 4: From the substrate of step 2: Glycine + Tetrahydrofolate => Ammonia + 5,10-Methylenetetrahydrofolate. Glycine + Tetrahydrofolate + NAD+ <=> 5,10-Methylenetetrahydrofolate + Ammonia + CO2 + NADH + H+ (R01221, EC 1.4.1.27). Catalysed by glycine cleavage system P protein (glycine dehydrogenase) subunit 1: CHX26_05145; glycine cleavage system P protein (glycine dehydrogenase) subunit 2: CHX26_05150; dihydrolipoyl dehydrogenase: lpdA; glycine cleavage system T protein (aminomethyltransferase): CHX26_05135; glycine cleavage system H protein: gcvH (CHX26_05140).

Serine biosynthesis, glycerate-3P => serine (module M00020, complete in this genome)
Step 1: 3-Phospho-D-glycerate => 3-Phosphonooxypyruvate. 3-Phospho-D-glycerate + NAD+ <=> 3-Phosphonooxypyruvate + NADH + H+ (R01513, EC 1.1.1.95). Catalysed by D-3-phosphoglycerate dehydrogenase / 2-oxoglutarate reductase: CHX26_07250.
Step 2: 3-Phosphonooxypyruvate => O-Phospho-L-serine. O-Phospho-L-serine + 2-Oxoglutarate <=> 3-Phosphonooxypyruvate + L-Glutamate (R04173, EC 2.6.1.52). Catalysed by phosphoserine aminotransferase: CHX26_07245.
Step 3: O-Phospho-L-serine => L-Serine. O-Phospho-L-serine + H2O <=> L-Serine + Orthophosphate (R00582, EC 3.1.3.3). Catalysed by phosphoserine phosphatase: serB (CHX26_10475).

Cysteine biosynthesis, serine => cysteine (module M00021, complete in this genome)
Step 1: L-Serine => O-Acetyl-L-serine. L-Serine + Acetyl-CoA <=> O-Acetyl-L-serine + CoA (R00586, EC 2.3.1.30). Catalysed by serine O-acetyltransferase: CHX26_13450.
Step 2: O-Acetyl-L-serine + Hydrogen sulfide => L-Cysteine. O-Acetyl-L-serine + Hydrogen sulfide <=> L-Cysteine + Acetate (R00897, EC 2.5.1.47). Catalysed by cysteine synthase: CHX26_06985, cysK (CHX26_10820).

CAM (Crassulacean acid metabolism), light (module M00169, complete in this genome)
Step 1: (S)-Malate <=> Pyruvate + CO2. (S)-Malate + NADP+ <=> Pyruvate + CO2 + NADPH + H+ (R00216, EC 1.1.1.40). Catalysed by malate dehydrogenase (oxaloacetate-decarboxylating)(NADP+): CHX26_01630.
Step 2: Pyruvate => Phosphoenolpyruvate. ATP + Pyruvate + Orthophosphate <=> AMP + Phosphoenolpyruvate + Diphosphate (R00206, EC 2.7.9.1). Catalysed by pyruvate, orthophosphate dikinase: CHX26_10785.

3-Hydroxypropionate bi-cycle (module M00376, partly present)
Step 1: Acetyl-CoA => Malonyl-CoA. ATP + Acetyl-CoA + HCO3- <=> ADP + Orthophosphate + Malonyl-CoA (R00742, EC 6.4.1.2). Catalysed by acetyl-CoA carboxylase, biotin carboxylase subunit: accC (CHX26_08155); acetyl-CoA carboxylase carboxyl transferase subunit alpha: CHX26_09975; acetyl-CoA carboxylase carboxyl transferase subunit beta: CHX26_12230; acetyl-CoA carboxylase biotin carboxyl carrier protein: accB (CHX26_08160).
Step 2: Malonyl-CoA => 3-Oxopropanoate. 3-Oxopropanoate + CoA + NADP+ <=> Malonyl-CoA + NADPH + H+ (R00740, EC 1.2.1.75). Catalysed by malonyl-CoA reductase / 3-hydroxypropionate dehydrogenase (NADP+): CHX26_07200.
Step 3: 3-Oxopropanoate => 3-Hydroxypropanoate. 3-Hydroxypropanoate + NADP+ <=> 3-Oxopropanoate + NADPH + H+ (R09289, EC 1.1.1.298). Catalysed by malonyl-CoA reductase / 3-hydroxypropionate dehydrogenase (NADP+): CHX26_07200.
Step 4: 3-Hydroxypropanoate => 3-Hydroxypropionyl-CoA. 3-Hydroxypropionyl-CoA + Diphosphate + AMP <=> 3-Hydroxypropanoate + CoA + ATP (R09286, EC 6.2.1.36). Catalysed by acrylyl-CoA reductase (NADPH) / 3-hydroxypropionyl-CoA dehydratase / 3-hydroxypropionyl-CoA synthetase: CHX26_07195.
Step 5: 3-Hydroxypropionyl-CoA => Propenoyl-CoA. 3-Hydroxypropionyl-CoA <=> Propenoyl-CoA + H2O (R03045, EC 4.2.1.116). Catalysed by acrylyl-CoA reductase (NADPH) / 3-hydroxypropionyl-CoA dehydratase / 3-hydroxypropionyl-CoA synthetase: CHX26_07195.
Step 6: Propenoyl-CoA => Propanoyl-CoA. Propanoyl-CoA + NADP+ <=> Propenoyl-CoA + NADPH + H+ (R00919, EC 1.3.1.84). Catalysed by acrylyl-CoA reductase (NADPH) / 3-hydroxypropionyl-CoA dehydratase / 3-hydroxypropionyl-CoA synthetase: CHX26_07195.
Step 7: Propanoyl-CoA => (S)-Methylmalonyl-CoA. ATP + Propanoyl-CoA + HCO3- <=> ADP + Orthophosphate + (S)-Methylmalonyl-CoA (R01859, EC 6.4.1.3). Catalysed by propionyl-CoA carboxylase alpha subunit: CHX26_09945; propionyl-CoA carboxylase beta subunit: CHX26_09905.
Step 8: (S)-Methylmalonyl-CoA => (R)-Methylmalonyl-CoA. (R)-Methylmalonyl-CoA <=> (S)-Methylmalonyl-CoA (R02765, EC 5.1.99.1). Catalysed by methylmalonyl-CoA/ethylmalonyl-CoA epimerase: CHX26_05375, mce (CHX26_09915).
Step 9: (R)-Methylmalonyl-CoA => Succinyl-CoA. Reaction R00833. No gene is listed for this step.
Step 10: Succinyl-CoA <=> Succinate. Reaction R00406. No gene is listed for this step.
Step 11: Succinate <=> Fumarate. Reaction R02164 (CHX26_11810, CHX26_11530, sdhC, sdhD), as in step 8 of module M00009.
Step 12: Fumarate <=> (S)-Malate. Reaction R01082 (fumC), as in step 9 of module M00009.
Step 13: (S)-Malate <=> L-Malyl-CoA. Reaction R00406. No gene is listed for this step.
Step 14: L-Malyl-CoA <=> Acetyl-CoA + Glyoxylate. Reaction R00473. No gene is listed for this step.
Step 15: From the product of step 6: Propanoyl-CoA <=> L-erythro-3-Methylmalyl-CoA. Reaction R00934. No gene is listed for this step.
Step 16: L-erythro-3-Methylmalyl-CoA <=> 2-Methylfumaryl-CoA. Reaction R05076. No gene is listed for this step.
Step 17: 2-Methylfumaryl-CoA <=> 3-Methylfumaryl-CoA (R09283, EC 5.4.1.3). Catalysed by 2-methylfumaryl-CoA isomerase: CHX26_03250.
Step 18: 3-Methylfumaryl-CoA => (3S)-Citramalyl-CoA. 3-Methylfumaryl-CoA + H2O <=> (3S)-Citramalyl-CoA (R09282, EC 4.2.1.153). Catalysed by 3-methylfumaryl-CoA hydratase: CHX26_03240.
Step 19: (3S)-Citramalyl-CoA => Acetyl-CoA + Pyruvate. Reaction R00237. No gene is listed for this step.

Reductive pentose phosphate cycle (Calvin cycle) (module M00165, partly present)
Step 1: CO2 + D-Ribulose 1,5-bisphosphate => 3-Phospho-D-glycerate. Reaction R00024. No gene is listed for this step.
Step 2: 3-Phospho-D-glycerate <=> 3-Phospho-D-glyceroyl phosphate. Reaction R01512 (pgk), as in step 3 of module M00002.
Step 3: 3-Phospho-D-glyceroyl phosphate <=> D-Glyceraldehyde 3-phosphate. Reaction R01061 (gap), as in step 2 of module M00002.
Step 4: D-Glyceraldehyde 3-phosphate <=> Glycerone phosphate. Reaction R01015 (CHX26_11265), as in step 1 of module M00002.
Step 5: D-Glyceraldehyde 3-phosphate + Glycerone phosphate <=> D-Fructose 1,6-bisphosphate. D-Fructose 1,6-bisphosphate <=> Glycerone phosphate + D-Glyceraldehyde 3-phosphate (R01068, EC 4.1.2.13). Catalysed by fructose-bisphosphate aldolase, class I: CHX26_10235.
Step 6: D-Fructose 1,6-bisphosphate => D-Fructose 6-phosphate. D-Fructose 1,6-bisphosphate + H2O <=> D-Fructose 6-phosphate + Orthophosphate (R00762, EC 3.1.3.11). Catalysed by fructose-1,6-bisphosphatase II / sedoheptulose-1,7-bisphosphatase: glpX (CHX26_00820).
Step 7: D-Fructose 6-phosphate + D-Glyceraldehyde 3-phosphate <=> D-Erythrose 4-phosphate + D-Xylulose 5-phosphate. Reaction R01067 (tkt), as in step 1 of module M00007.
Step 8: D-Erythrose 4-phosphate + Glycerone phosphate => Sedoheptulose 1,7-bisphosphate. Sedoheptulose 1,7-bisphosphate <=> Glycerone phosphate + D-Erythrose 4-phosphate (R01829, EC 4.1.2.13). Catalysed by fructose-bisphosphate aldolase, class I: CHX26_10235.
Step 9: From the product of step 7: D-Erythrose 4-phosphate + D-Fructose 6-phosphate <=> Sedoheptulose 7-phosphate + D-Glyceraldehyde 3-phosphate. Reaction R08575 (fsa), as in step 2 of module M00007.
Step 10: From the product of step 8: Sedoheptulose 1,7-bisphosphate => Sedoheptulose 7-phosphate. Sedoheptulose 1,7-bisphosphate + H2O <=> Sedoheptulose 7-phosphate + Orthophosphate (R01845, EC 3.1.3.11, 3.1.3.37). Catalysed by fructose-1,6-bisphosphatase II / sedoheptulose-1,7-bisphosphatase: glpX.
Step 11: Sedoheptulose 7-phosphate + D-Glyceraldehyde 3-phosphate <=> D-Ribose 5-phosphate + D-Xylulose 5-phosphate. Reaction R01641 (tkt), as in step 3 of module M00007.
Step 12: D-Ribose 5-phosphate <=> D-Ribulose 5-phosphate. Reaction R01056 (rpiB), as in step 5 of module M00007.
Step 13: From the product of step 11: D-Xylulose 5-phosphate <=> D-Ribulose 5-phosphate. Reaction R01529 (CHX26_02810), as in step 4 of module M00007.
Step 14: D-Ribulose 5-phosphate => D-Ribulose 1,5-bisphosphate. Reaction R01523. No gene is listed for this step.

Pentose phosphate pathway (Pentose phosphate cycle) (module M00004, partly present)
Step 1: beta-D-Glucose 6-phosphate => D-Glucono-1,5-lactone 6-phosphate. Reaction R02736 (zwf), as in step 1 of module M00008. Alternatively: beta-D-Glucose 6-phosphate + NAD+ <=> D-Glucono-1,5-lactone 6-phosphate + NADH + H+ (R10907, EC 1.1.1.363). Catalysed by glucose-6-phosphate 1-dehydrogenase: zwf.
Step 2: D-Glucono-1,5-lactone 6-phosphate => 6-Phospho-D-gluconate. Reaction R02035 (CHX26_05540), as in step 2 of module M00008.
Step 3: 6-Phospho-D-gluconate => D-Ribulose 5-phosphate. Reaction R01528 or R10221. No gene is listed for this step.
Step 4: D-Ribulose 5-phosphate <=> D-Xylulose 5-phosphate. Reaction R01529 (CHX26_02810), as in step 4 of module M00007.
Step 5: From the product of step 3: D-Ribulose 5-phosphate <=> D-Ribose 5-phosphate. Reaction R01056 (rpiB), as in step 5 of module M00007.
Step 6: D-Ribose 5-phosphate + D-Xylulose 5-phosphate <=> Sedoheptulose 7-phosphate + D-Glyceraldehyde 3-phosphate. Reaction R01641 (tkt), as in step 3 of module M00007.
Step 7: Sedoheptulose 7-phosphate + D-Glyceraldehyde 3-phosphate <=> D-Erythrose 4-phosphate + D-Fructose 6-phosphate. Reaction R08575 (fsa), as in step 2 of module M00007.
Step 8: D-Erythrose 4-phosphate + D-Xylulose 5-phosphate <=> D-Fructose 6-phosphate + D-Glyceraldehyde 3-phosphate. Reaction R01067 (tkt), as in step 1 of module M00007.
Step 9: D-Fructose 6-phosphate <=> alpha-D-Glucose 6-phosphate. alpha-D-Glucose 6-phosphate <=> D-Fructose 6-phosphate (R13199, EC 5.3.1.9). Catalysed by glucose-6-phosphate isomerase: CHX26_09880.
Step 10: alpha-D-Glucose 6-phosphate <=> beta-D-Glucose 6-phosphate (R02739, EC 5.3.1.9). Catalysed by glucose-6-phosphate isomerase: CHX26_09880.

Formaldehyde assimilation, serine pathway (module M00346, partly present)
Step 1: Glycine => L-Serine. 5,10-Methylenetetrahydrofolate + Glycine + H2O <=> Tetrahydrofolate + L-Serine (R00945, EC 2.1.2.1). Catalysed by glycine hydroxymethyltransferase: glyA (CHX26_10585).
Step 2: L-Serine => Hydroxypyruvate. Reaction R00588. No gene is listed for this step.
Step 3: Hydroxypyruvate => D-Glycerate. Reaction R01388. No gene is listed for this step.
Step 4: D-Glycerate => 2-Phospho-D-glycerate. D-Glycerate + ATP <=> 2-Phospho-D-glycerate + ADP (R08572, EC 2.7.1.165). Catalysed by glycerate 2-kinase: CHX26_04685.
Step 5: 2-Phospho-D-glycerate <=> Phosphoenolpyruvate. Reaction R00658 (CHX26_10660), as in step 5 of module M00002.
Step 6: Phosphoenolpyruvate => Oxaloacetate. Orthophosphate + Oxaloacetate <=> H2O + Phosphoenolpyruvate + CO2 (R00345, EC 4.1.1.31). Catalysed by phosphoenolpyruvate carboxylase: CHX26_06585.
Step 7: Oxaloacetate <=> (S)-Malate. Reaction R00342 (mdh), as in step 10 of module M00009.
Step 8: (S)-Malate => L-Malyl-CoA. Reaction R01256. No gene is listed for this step.
Step 9: L-Malyl-CoA <=> Glyoxylate. Reaction R00473. No gene is listed for this step.
Step 10: Glyoxylate => Glycine. Reaction R00588. No gene is listed for this step.

Further reactions
- Acetoacetyl-CoA <=> Acetyl-CoA. 2 Acetyl-CoA <=> CoA + Acetoacetyl-CoA (R00238, EC 2.3.1.16, 2.3.1.9). Catalysed by acetyl-CoA C-acetyltransferase: CHX26_03245, CHX26_04380, CHX26_04385, CHX26_05255, CHX26_06710, CHX26_09765, CHX26_11465.
- Acetoacetyl-CoA <=> (R)-3-Hydroxybutanoyl-CoA. (R)-3-Hydroxybutanoyl-CoA + NADP+ <=> Acetoacetyl-CoA + NADPH + H+ (R01977, EC 1.1.1.36). Catalysed by acetoacetyl-CoA reductase: CHX26_03150.
- (2S)-Ethylmalonyl-CoA <=> (2R)-Ethylmalonyl-CoA (R09979, EC 5.1.99.1). Catalysed by methylmalonyl-CoA/ethylmalonyl-CoA epimerase: CHX26_05375, mce.
- (2S)-Methylsuccinyl-CoA => 2-Methylfumaryl-CoA. (2S)-Methylsuccinyl-CoA + Electron-transferring flavoprotein <=> 2-Methylfumaryl-CoA + Reduced electron-transferring flavoprotein (R09293, EC 1.3.8.12). Catalysed by (2S)-methylsuccinyl-CoA dehydrogenase: CHX26_12895.
- alpha-D-Glucose => alpha-D-Glucose 6-phosphate. ATP + alpha-D-Glucose <=> ADP + alpha-D-Glucose 6-phosphate (R01786, EC 2.7.1.2). Catalysed by glucokinase: CHX26_06590.
- Acetate => Acetyl-CoA. ATP + Acetate + CoA <=> AMP + Diphosphate + Acetyl-CoA (R00235, EC 6.2.1.1). Catalysed by acetyl-CoA synthetase: acs (CHX26_06675).
- 10-Formyltetrahydrofolate => 5,10-Methenyltetrahydrofolate. 5,10-Methenyltetrahydrofolate + H2O <=> 10-Formyltetrahydrofolate + H+ (R01655, EC 3.5.4.9). Catalysed by methylenetetrahydrofolate dehydrogenase (NADP+) / methenyltetrahydrofolate cyclohydrolase: CHX26_03610.
- 5,10-Methenyltetrahydrofolate => 5,10-Methylenetetrahydrofolate. 5,10-Methylenetetrahydrofolate + NADP+ <=> 5,10-Methenyltetrahydrofolate + NADPH (R01220, EC 1.5.1.5). Catalysed by methylenetetrahydrofolate dehydrogenase (NADP+) / methenyltetrahydrofolate cyclohydrolase: CHX26_03610.
- 5,10-Methylenetetrahydrofolate => 5-Methyltetrahydrofolate. 5-Methyltetrahydrofolate + NAD+ <=> 5,10-Methylenetetrahydrofolate + NADH + H+ (R07168, EC 1.5.1.54). Catalysed by methylenetetrahydrofolate reductase (NADH): metF (CHX26_05110).
- 2-Dehydro-3-deoxy-D-gluconate => 2-Dehydro-3-deoxy-6-phospho-D-gluconate. ATP + 2-Dehydro-3-deoxy-D-gluconate <=> ADP + 2-Dehydro-3-deoxy-6-phospho-D-gluconate (R01541, EC 2.7.1.45). Catalysed by 2-dehydro-3-deoxygluconokinase: CHX26_04770, CHX26_09440.
- Oxaloacetate => Phosphoenolpyruvate. ATP + Oxaloacetate <=> ADP + Phosphoenolpyruvate + CO2 (R00341, EC 4.1.1.49). Catalysed by phosphoenolpyruvate carboxykinase (ATP): CHX26_07400.
- D-Ribose 5-phosphate <=> 5-Phospho-alpha-D-ribose 1-diphosphate. ATP + D-Ribose 5-phosphate <=> AMP + 5-Phospho-alpha-D-ribose 1-diphosphate (R01049, EC 2.7.6.1). Catalysed by ribose-phosphate pyrophosphokinase: CHX26_03555.
- (Z)-But-2-ene-1,2,3-tricarboxylate <=> (2S,3R)-3-Hydroxybutane-1,2,3-tricarboxylate. (2S,3R)-3-Hydroxybutane-1,2,3-tricarboxylate <=> (Z)-But-2-ene-1,2,3-tricarboxylate + H2O (R04425, EC 4.2.1.99). Catalysed by aconitate hydratase A / 2-methylisocitrate dehydratase: acnA.
- Pyruvate => Acetyl-CoA. Pyruvate + CoA + NAD+ <=> Acetyl-CoA + CO2 + NADH + H+ (R00209, EC 1.2.1.104). Catalysed by pyruvate dehydrogenase E1 component subunit alpha: pdhA (CHX26_11210); pyruvate dehydrogenase E1 component subunit beta: CHX26_11205; dihydrolipoyl dehydrogenase: lpdA; pyruvate dehydrogenase E2 component (dihydrolipoyllysine-residue acetyltransferase): CHX26_11030.
- (S)-3-Hydroxybutanoyl-CoA <=> Acetoacetyl-CoA. (S)-3-Hydroxybutanoyl-CoA + NADP+ <=> Acetoacetyl-CoA + NADPH + H+ (R01976, EC 1.1.1.157). Catalysed by 3-hydroxybutyryl-CoA dehydrogenase: CHX26_01615.
- 2-Oxoglutarate => Succinyl-CoA. 2-Oxoglutarate + CoA + NAD+ <=> Succinyl-CoA + CO2 + NADH + H+ (R08549, EC 1.2.1.105). Catalysed by 2-oxoglutarate dehydrogenase E1 component: CHX26_12500; dihydrolipoyl dehydrogenase: lpdA; 2-oxoglutarate dehydrogenase E2 component (dihydrolipoamide succinyltransferase): CHX26_12505.
- alpha-D-Glucose 6-phosphate <=> beta-D-Fructose 6-phosphate (R02740, EC 5.3.1.9). Catalysed by glucose-6-phosphate isomerase: CHX26_09880.
- L-Serine => Ammonia + Pyruvate. L-Serine <=> Pyruvate + Ammonia (R00220, EC 4.3.1.19). Catalysed by threonine dehydratase: CHX26_06855, CHX26_09730.
- Formaldehyde => Formate. S-(Hydroxymethyl)glutathione + NAD+ <=> S-Formylglutathione + NADH + H+ (R06983, EC 1.1.1.284). Catalysed by S-(hydroxymethyl)glutathione dehydrogenase / alcohol dehydrogenase: CHX26_03945, CHX26_05710.
- D-Glucono-1,5-lactone => D-Gluconic acid. D-Glucono-1,5-lactone + H2O <=> D-Gluconic acid (R01519, EC 3.1.1.17). Catalysed by gluconolactonase: CHX26_05165.

Modules complete in this genome
- Serine biosynthesis, glycerate-3P => serine (M00020)
- Cysteine biosynthesis, serine => cysteine (M00021)
- Citrate cycle, first carbon oxidation, oxaloacetate => 2-oxoglutarate (M00010)
- Citrate cycle, second carbon oxidation, 2-oxoglutarate => oxaloacetate (M00011)
- Glyoxylate cycle (M00012)
- Glycolysis, core module involving three-carbon compounds (M00002)
- PRPP biosynthesis, ribose-5P => PRPP (M00005)
- Pentose phosphate pathway, non-oxidative phase, fructose-6P => ribose-5P (M00007)
- Entner-Doudoroff pathway, glucose-6P => glyceraldehyde-3P + pyruvate (M00008)
- Citrate cycle (TCA cycle, Krebs cycle) (M00009)
- Glycine cleavage system (M00621)
- CAM (Crassulacean acid metabolism), dark (M00168)
- Pyruvate oxidation, pyruvate => acetyl-CoA (M00307)
- CAM (Crassulacean acid metabolism), light (M00169)
